AGORA2 Blautia nov ERR2221270: Glycerophospholipid metabolism (part 1 of 2)
Organism: Blautia nov ERR2221270
165 reactions and 24 genes.

1. 14-methyl-hexa-decanoyl-ACP[acyl-carrier-protein] transferase, EC 2.3.1.180
   14-methyl-hexa-decanoyl-ACP + Coenzyme A <=> acyl carrier protein + fa12coa,Anteiso-C17:0 CoA Anteisoheptadecanoyl-CoA  (cytosol)
   Genes: ERR2221270.contigs.RAST.CDS.453
   MetaNetX MNXR53361

2. 2-methylbutanoyl-CoA[acyl-carrier-protein] transferase, EC 2.3.1.180
   2-methylbutanoyl-CoA(4-) + acyl carrier protein <=> 2-methylbutanoyl-ACP,2-methylbutyryl-ACP + Coenzyme A  (cytosol)
   Genes: ERR2221270.contigs.RAST.CDS.453
   MetaNetX MNXR53357

3. 12-methyl-tetra-decanoyl-ACP[acyl-carrier-protein] transferase, EC 2.3.1.180
   12-methyl-tetra-decanoyl-ACP + Coenzyme A <=> acyl carrier protein + fa4coa,Anteiso-C15:0 CoA Anteisopentadecanoyl-CoA  (cytosol)
   Genes: ERR2221270.contigs.RAST.CDS.453
   MetaNetX MNXR53360

4. 2-methylpropionyl-CoA[acyl-carrier-protein] transferase, EC 2.3.1.180
   acyl carrier protein + isobutyryl-CoA(4-) <=> 2-methylpropionyl-ACP,isobutyryl-ACP + Coenzyme A  (cytosol)
   Genes: ERR2221270.contigs.RAST.CDS.453
   MetaNetX MNXR53359

5. 14-methyl-pentadecanoyl-ACP[acyl-carrier-protein] transferase, EC 2.3.1.180
   14-methyl-pentadecanoyl-ACP + Coenzyme A <=> acyl carrier protein + fa6coa,Iso-C16:0 CoA Isohexadecanoyl-CoA  (cytosol)
   Genes: ERR2221270.contigs.RAST.CDS.453
   MetaNetX MNXR53365

6. 15-methyl-hexa-decanoyl-ACP[acyl-carrier-protein] transferase, EC 2.3.1.180
   15-methyl-hexa-decanoyl-ACP + Coenzyme A <=> acyl carrier protein + fa11coa, Iso-C17:0 CoA Isoheptadecanoyl-CoA  (cytosol)
   Genes: ERR2221270.contigs.RAST.CDS.453
   MetaNetX MNXR53363

7. 13-methyl-tetra-decanoyl-ACP[acyl-carrier-protein] transferase, EC 2.3.1.180
   13-methyl-tetra-decanoyl-ACP + Coenzyme A <=> acyl carrier protein + fa3coa,Iso-C15:0 CoA Isopentadecanoyl-CoA  (cytosol)
   Genes: ERR2221270.contigs.RAST.CDS.453
   MetaNetX MNXR53362

8. 12-methyl-tridecanoyl-ACP[acyl-carrier-protein] transferase, EC 2.3.1.180
   12-methyl-tridecanoyl-ACP + Coenzyme A <=> acyl carrier protein + fa1coa,Iso-C14:0 CoA Isotetradecanoyl-CoA  (cytosol)
   Genes: ERR2221270.contigs.RAST.CDS.453
   MetaNetX MNXR53364

9. 3-methylbutanoyl-CoA[acyl-carrier-protein] transferase, EC 2.3.1.180
   acyl carrier protein + Isovaleryl-CoA <=> 3-methylbutanoyl-ACP,isovaleryl-ACP + Coenzyme A  (cytosol)
   Genes: ERR2221270.contigs.RAST.CDS.453
   MetaNetX MNXR53358

10. hexadecanoyl-ACP[acyl-carrier-protein] transferase, EC 2.3.1.180
   Coenzyme A + Palmitoyl-ACP (n-C16:0ACP) <=> acyl carrier protein + Palmitoyl-CoA (n-C16:0CoA)  (cytosol)
   Genes: ERR2221270.contigs.RAST.CDS.453
   MetaNetX MNXR78083

11. stearyl-ACP[acyl-carrier-protein] transferase, EC 2.3.1.180
   Coenzyme A + Octadecanoyl-ACP (n-C18:0ACP) <=> acyl carrier protein + Stearoyl-CoA (n-C18:0CoA)  (cytosol)
   Genes: ERR2221270.contigs.RAST.CDS.453
   MetaNetX MNXR53368

12. tetradecanoyl-ACP[acyl-carrier-protein] transferase, EC 2.3.1.180
   Coenzyme A + Myristoyl-ACP (n-C14:0ACP) <=> acyl carrier protein + Tetradecanoyl-CoA (n-C14:0CoA)  (cytosol)
   Genes: ERR2221270.contigs.RAST.CDS.453
   MetaNetX MNXR53366

13. myristoyl-1-acylglycerol-3-phosphate O-acyltransferase, EC 2.3.1.51
   1-tetradecanoyl-sn-glycerol 3-phosphate + Tetradecanoyl-CoA (n-C14:0CoA) => Coenzyme A + 1,2-ditetradecanoyl-sn-glycerol 3-phosphate  (cytosol)
   Genes: ERR2221270.contigs.RAST.CDS.2451 or ERR2221270.contigs.RAST.CDS.2689
   MetaNetX MNXR94333

14. CDP-diacylglycerol synthetase (n-C14:0), EC 2.7.7.41
   CTP + proton + 1,2-ditetradecanoyl-sn-glycerol 3-phosphate => CDP-1,2-ditetradecanoylglycerol + Diphosphate  (cytosol)
   Genes: ERR2221270.contigs.RAST.CDS.2076
   MetaNetX MNXR82152

15. Phosphatidylglycerol synthase (n-C14:0), EC 2.7.8.5
   CDP-1,2-ditetradecanoylglycerol + Glycerol 3-phosphate => CMP + proton + Phosphatidylglycerophosphate (ditetradecanoyl, n-C14:0)  (cytosol)
   Genes: ERR2221270.contigs.RAST.CDS.3212 or ERR2221270.contigs.RAST.CDS.1555 or ERR2221270.contigs.RAST.CDS.574
   MetaNetX MNXR69693

16. phosphatidylglycerol phosphate phosphatase (n-C14:0), EC 3.1.3.27
   Water + Phosphatidylglycerophosphate (ditetradecanoyl, n-C14:0) => Phosphatidylglycerol (ditetradecanoyl, n-C14:0) + hydrogenphosphate  (cytosol)
   Genes: ERR2221270.contigs.RAST.CDS.397
   MetaNetX MNXR94243

17. myristoyl-cardiolipin synthase, EC 2.7.8.-
   2 Phosphatidylglycerol (ditetradecanoyl, n-C14:0) <=> cardiolipin (tetratetradecanoyl, n-C14:0) + Glycerol  (cytosol)
   Genes: ERR2221270.contigs.RAST.CDS.1550 or ERR2221270.contigs.RAST.CDS.352 or ERR2221270.contigs.RAST.CDS.3225 or ERR2221270.contigs.RAST.CDS.634
   MetaNetX MNXR94338

18. palmitoyl-cardiolipin synthase, EC 2.7.8.-
   2 Phosphatidylglycerol (dihexadecanoyl, n-C16:0) <=> cardiolipin (tetrahexadecanoyl, n-C16:0) + Glycerol  (cytosol)
   Genes: ERR2221270.contigs.RAST.CDS.352 or ERR2221270.contigs.RAST.CDS.1550 or ERR2221270.contigs.RAST.CDS.634 or ERR2221270.contigs.RAST.CDS.3225
   MetaNetX MNXR80553

19. stearoyl-cardiolipin synthase, EC 2.7.8.-
   2 Phosphatidylglycerol (dioctadecanoyl, n-C18:0) <=> cardiolipin (tetraoctadecanoyl, n-C18:0) + Glycerol  (cytosol)
   Genes: ERR2221270.contigs.RAST.CDS.3225 or ERR2221270.contigs.RAST.CDS.634 or ERR2221270.contigs.RAST.CDS.352 or ERR2221270.contigs.RAST.CDS.1550
   MetaNetX MNXR80555

20. anteisopentadecanoyl-cardiolipin synthase, EC 2.7.8.-
   2 Phosphatidylglycerol (12-methyl-tetradecanoyl, anteiso-C15) <=> cardiolipin (12-methyl-tetradecanoyl, anteiso-C15) + Glycerol  (cytosol)
   Genes: ERR2221270.contigs.RAST.CDS.634 or ERR2221270.contigs.RAST.CDS.3225 or ERR2221270.contigs.RAST.CDS.1550 or ERR2221270.contigs.RAST.CDS.352
   MetaNetX MNXR80560

21. anteisoheptadecanoyl-cardiolipin synthase, EC 2.7.8.-
   2 Phosphatidylglycerol (14-methyl-hexadecanoyl, anteiso-C17) <=> cardiolipin (14-methyl-hexadecanoyl, anteiso-C17) + Glycerol  (cytosol)
   Genes: ERR2221270.contigs.RAST.CDS.1550 or ERR2221270.contigs.RAST.CDS.352 or ERR2221270.contigs.RAST.CDS.3225 or ERR2221270.contigs.RAST.CDS.634
   MetaNetX MNXR80557

22. isotetradecanoyl-cardiolipin synthase, EC 2.7.8.-
   2 Phosphatidylglycerol (12-methyltridecanoyl, iso-C14) <=> cardiolipin (12-methyl-tridecanoyl, iso-C14) + Glycerol  (cytosol)
   Genes: ERR2221270.contigs.RAST.CDS.1550 or ERR2221270.contigs.RAST.CDS.352 or ERR2221270.contigs.RAST.CDS.634 or ERR2221270.contigs.RAST.CDS.3225
   MetaNetX MNXR80558

23. isopentadecanoyl-cardiolipin synthase, EC 2.7.8.-
   2 Phosphatidylglycerol (13-methyltetradecanoyl, iso-C15) <=> cardiolipin (13-methyl-tetradecanoyl, iso-C15) + Glycerol  (cytosol)
   Genes: ERR2221270.contigs.RAST.CDS.3225 or ERR2221270.contigs.RAST.CDS.634 or ERR2221270.contigs.RAST.CDS.352 or ERR2221270.contigs.RAST.CDS.1550
   MetaNetX MNXR80559

24. isohexadecanoyl-cardiolipin synthase, EC 2.7.8.-
   2 Phosphatidylglycerol (14-methylpentadecanoyl, iso-C16) <=> cardiolipin (14-methyl-pentadecanoyl, iso-C16) + Glycerol  (cytosol)
   Genes: ERR2221270.contigs.RAST.CDS.3225 or ERR2221270.contigs.RAST.CDS.634 or ERR2221270.contigs.RAST.CDS.352 or ERR2221270.contigs.RAST.CDS.1550
   MetaNetX MNXR80561

25. isoheptadecanoyl-cardiolipin synthase, EC 2.7.8.-
   2 Phosphatidylglycerol (15-methyl-hexadecanoyl, iso-C17) <=> cardiolipin (15-methyl-hexadecanoyl, iso-C17) + Glycerol  (cytosol)
   Genes: ERR2221270.contigs.RAST.CDS.634 or ERR2221270.contigs.RAST.CDS.3225 or ERR2221270.contigs.RAST.CDS.352 or ERR2221270.contigs.RAST.CDS.1550
   MetaNetX MNXR80556

26. Glycerol dehydrogenase, EC 1.1.1.6
   Glycerol + Nicotinamide adenine dinucleotide => glycerone + proton + Nicotinamide adenine dinucleotide - reduced  (cytosol)
   Genes: ERR2221270.contigs.RAST.CDS.2525
   MetaNetX MNXR69172

27. Glycerol Kinase, EC 2.7.1.30
   ATP + Glycerol => ADP + Glycerol 3-phosphate + proton  (cytosol)
   Genes: ERR2221270.contigs.RAST.CDS.3118
   Rhea 21647; KEGG R00847; MetaNetX MNXR100348

28. glycerol-3-phosphate acyltransferase (C12:0), EC 2.3.1.15
   Dodecanoyl-ACP (n-C12:0ACP) + Glycerol 3-phosphate => 1-acyl-sn-glycerol 3-phosphate(2-) + acyl carrier protein  (cytosol)
   Genes: ERR2221270.contigs.RAST.CDS.2013 and ERR2221270.contigs.RAST.CDS.3161
   MetaNetX MNXR55513

29. 1-tetradecanoyl-sn-glycerol 3-phosphate O-acyltransferase (n-C12:0), EC 2.3.1.51
   1-acyl-sn-glycerol 3-phosphate(2-) + Dodecanoyl-ACP (n-C12:0ACP) => acyl carrier protein + 1,2-didodecanoyl-sn-glycerol 3-phosphate  (cytosol)
   Genes: ERR2221270.contigs.RAST.CDS.2451 or ERR2221270.contigs.RAST.CDS.2689
   MetaNetX MNXR68311

30. CDP-diacylglycerol synthetase (n-C12:0), EC 2.7.7.41
   CTP + proton + 1,2-didodecanoyl-sn-glycerol 3-phosphate => CDP-1,2-didodecanoylglycerol + Diphosphate  (cytosol)
   Genes: ERR2221270.contigs.RAST.CDS.2076
   MetaNetX MNXR68647

31. Phosphatidylglycerol synthase (n-C12:0), EC 2.7.8.5
   CDP-1,2-didodecanoylglycerol + Glycerol 3-phosphate => CMP + proton + Phosphatidylglycerophosphate (didodecanoyl, n-C12:0)  (cytosol)
   Genes: ERR2221270.contigs.RAST.CDS.574 or ERR2221270.contigs.RAST.CDS.1555 or ERR2221270.contigs.RAST.CDS.3212
   MetaNetX MNXR69692

32. phosphatidylglycerol phosphate phosphatase (n-C14:0), EC 3.1.3.27
   Water + Phosphatidylglycerophosphate (didodecanoyl, n-C12:0) => Phosphatidylglycerol (didodecanoyl, n-C12:0) + hydrogenphosphate  (cytosol)
   Genes: ERR2221270.contigs.RAST.CDS.397
   MetaNetX MNXR69680

33. Phosphatidylserine syntase (n-C12:0), EC 2.7.8.8
   CDP-1,2-didodecanoylglycerol + L-serine => CMP + proton + phosphatidylserine (didodecanoyl, n-C12:0)  (cytosol)
   Genes: ERR2221270.contigs.RAST.CDS.1799
   MetaNetX MNXR69812

34. Phosphatidylserine decarboxylase (n-C12:0), EC 4.1.1.65
   proton + phosphatidylserine (didodecanoyl, n-C12:0) => Carbon dioxide + phosphatidylethanolamine (didodecanoyl, n-C12:0)  (cytosol)
   Genes: ERR2221270.contigs.RAST.CDS.1798
   MetaNetX MNXR84034

35. Lysophospholipase L1 (2-acylglycerophosphotidate, n-C12:0), EC 3.1.1.5
   1-acyl-sn-glycerol 3-phosphate(2-) + Water => laurate + Glycerol 3-phosphate + proton  (cytosol)
   Genes: ERR2221270.contigs.RAST.CDS.2716 or ERR2221270.contigs.RAST.CDS.1281
   MetaNetX MNXR3269

36. glycerol-3-phosphate acyltransferase (C14:0), EC 2.3.1.15
   Glycerol 3-phosphate + Myristoyl-ACP (n-C14:0ACP) => 1-tetradecanoyl-sn-glycerol 3-phosphate + acyl carrier protein  (cytosol)
   Genes: ERR2221270.contigs.RAST.CDS.3161 and ERR2221270.contigs.RAST.CDS.2013
   MetaNetX MNXR69065

37. 1-tetradecanoyl-sn-glycerol 3-phosphate O-acyltransferase (n-C14:0), EC 2.3.1.51
   1-tetradecanoyl-sn-glycerol 3-phosphate + Myristoyl-ACP (n-C14:0ACP) => acyl carrier protein + 1,2-ditetradecanoyl-sn-glycerol 3-phosphate  (cytosol)
   Genes: ERR2221270.contigs.RAST.CDS.2451 or ERR2221270.contigs.RAST.CDS.2689
   MetaNetX MNXR81582

38. Lysophospholipase L1 (2-acylglycerophosphotidate, n-C14:0), EC 3.1.1.5
   1-tetradecanoyl-sn-glycerol 3-phosphate + Water => Glycerol 3-phosphate + proton + tetradecanoate (n-C14:0)  (cytosol)
   Genes: ERR2221270.contigs.RAST.CDS.2716 or ERR2221270.contigs.RAST.CDS.1281
   MetaNetX MNXR3270

39. glycerol-3-phosphate acyltransferase (C14:1), EC 2.3.1.15
   Glycerol 3-phosphate + cis-tetradec-7-enoyl-[acyl-carrier protein] (n-C14:1) => 1-tetradec-7-enoyl-sn-glycerol 3-phosphate + acyl carrier protein  (cytosol)
   Genes: ERR2221270.contigs.RAST.CDS.3161 and ERR2221270.contigs.RAST.CDS.2013
   MetaNetX MNXR69066

40. 1-tetradec-7-enoyl-sn-glycerol 3-phosphate O-acyltransferase (n-C14:1), EC 2.3.1.51
   1-tetradec-7-enoyl-sn-glycerol 3-phosphate + cis-tetradec-7-enoyl-[acyl-carrier protein] (n-C14:1) => acyl carrier protein + 1,2-ditetradec-7-enoyl-sn-glycerol 3-phosphate  (cytosol)
   Genes: ERR2221270.contigs.RAST.CDS.2689 or ERR2221270.contigs.RAST.CDS.2451
   MetaNetX MNXR68313

41. CDP-diacylglycerol synthetase (n-C14:1), EC 2.7.7.41
   CTP + proton + 1,2-ditetradec-7-enoyl-sn-glycerol 3-phosphate => CDP-1,2-ditetradec-7-enoylglycerol + Diphosphate  (cytosol)
   Genes: ERR2221270.contigs.RAST.CDS.2076
   MetaNetX MNXR68649

42. Phosphatidylglycerol synthase (n-C14:1), EC 2.7.8.5
   CDP-1,2-ditetradec-7-enoylglycerol + Glycerol 3-phosphate => CMP + proton + Phosphatidylglycerophosphate (ditetradec-7-enoyl, n-C14:1)  (cytosol)
   Genes: ERR2221270.contigs.RAST.CDS.574 or ERR2221270.contigs.RAST.CDS.1555 or ERR2221270.contigs.RAST.CDS.3212
   MetaNetX MNXR69694

43. phosphatidylglycerol phosphate phosphatase (n-C14:1), EC 3.1.3.27
   Water + Phosphatidylglycerophosphate (ditetradec-7-enoyl, n-C14:1) => Phosphatidylglycerol (ditetradec-7-enoyl, n-C14:1) + hydrogenphosphate  (cytosol)
   Genes: ERR2221270.contigs.RAST.CDS.397
   MetaNetX MNXR94244

44. Phosphatidylserine syntase (n-C14:1), EC 2.7.8.8
   CDP-1,2-ditetradec-7-enoylglycerol + L-serine => CMP + proton + phosphatidylserine (ditetradec-7-enoyl, n-C14:1)  (cytosol)
   Genes: ERR2221270.contigs.RAST.CDS.1799
   MetaNetX MNXR69814

45. Phosphatidylserine decarboxylase (n-C14:1), EC 4.1.1.65
   proton + phosphatidylserine (ditetradec-7-enoyl, n-C14:1) => Carbon dioxide + phosphatidylethanolamine (ditetradec-7-enoyl, n-C14:1)  (cytosol)
   Genes: ERR2221270.contigs.RAST.CDS.1798
   MetaNetX MNXR94266

46. Lysophospholipase L1 (2-acylglycerophosphotidate, n-C14:1), EC 3.1.1.5
   1-tetradec-7-enoyl-sn-glycerol 3-phosphate + Water => Glycerol 3-phosphate + proton + tetradecenoate (n-C14:1)  (cytosol)
   Genes: ERR2221270.contigs.RAST.CDS.2716 or ERR2221270.contigs.RAST.CDS.1281
   MetaNetX MNXR69333

47. glycerol-3-phosphate acyltransferase (C16:0), EC 2.3.1.15
   Glycerol 3-phosphate + Palmitoyl-ACP (n-C16:0ACP) => 1-hexadecanoyl-sn-glycerol 3-phosphate + acyl carrier protein  (cytosol)
   Genes: ERR2221270.contigs.RAST.CDS.2013 and ERR2221270.contigs.RAST.CDS.3161
   MetaNetX MNXR69067

48. palmitoyl-1-acylglycerol-3-phosphate O-acyltransferase, EC 2.3.1.51
   1-hexadecanoyl-sn-glycerol 3-phosphate + Palmitoyl-CoA (n-C16:0CoA) => Coenzyme A + 1,2-dihexadecanoyl-sn-glycerol 3-phosphate  (cytosol)
   Genes: ERR2221270.contigs.RAST.CDS.2451 or ERR2221270.contigs.RAST.CDS.2689
   MetaNetX MNXR94332

49. CDP-diacylglycerol synthetase (n-C16:0), EC 2.7.7.41
   CTP + proton + 1,2-dihexadecanoyl-sn-glycerol 3-phosphate => CDP-1,2-dihexadecanoylglycerol + Diphosphate  (cytosol)
   Genes: ERR2221270.contigs.RAST.CDS.2076
   MetaNetX MNXR82153

50. Phosphatidylglycerol synthase (n-C16:0), EC 2.7.8.5
   CDP-1,2-dihexadecanoylglycerol + Glycerol 3-phosphate => CMP + proton + Phosphatidylglycerophosphate (dihexadecanoyl, n-C16:0)  (cytosol)
   Genes: ERR2221270.contigs.RAST.CDS.574 or ERR2221270.contigs.RAST.CDS.1555 or ERR2221270.contigs.RAST.CDS.3212
   MetaNetX MNXR69695

51. phosphatidylglycerol phosphate phosphatase (n-C16:0), EC 3.1.3.27
   Water + Phosphatidylglycerophosphate (dihexadecanoyl, n-C16:0) => Phosphatidylglycerol (dihexadecanoyl, n-C16:0) + hydrogenphosphate  (cytosol)
   Genes: ERR2221270.contigs.RAST.CDS.397
   MetaNetX MNXR69683

52. Phosphatidylserine syntase (n-C16:0), EC 2.7.8.8
   CDP-1,2-dihexadecanoylglycerol + L-serine => CMP + proton + phosphatidylserine (dihexadecanoyl, n-C16:0)  (cytosol)
   Genes: ERR2221270.contigs.RAST.CDS.1799
   MetaNetX MNXR69815

53. Phosphatidylserine decarboxylase (n-C16:0), EC 4.1.1.65
   proton + phosphatidylserine (dihexadecanoyl, n-C16:0) => Carbon dioxide + phosphatidylethanolamine (dihexadecanoyl, n-C16:0)  (cytosol)
   Genes: ERR2221270.contigs.RAST.CDS.1798
   MetaNetX MNXR69804

54. 1-hexadecanoyl-sn-glycerol 3-phosphate O-acyltransferase (n-C16:0), EC 2.3.1.51
   1-hexadecanoyl-sn-glycerol 3-phosphate + Palmitoyl-ACP (n-C16:0ACP) => acyl carrier protein + 1,2-dihexadecanoyl-sn-glycerol 3-phosphate  (cytosol)
   Genes: ERR2221270.contigs.RAST.CDS.2451 or ERR2221270.contigs.RAST.CDS.2689
   MetaNetX MNXR81583

55. Lysophospholipase L1 (2-acylglycerophosphotidate, n-C16:0), EC 3.1.1.5
   1-hexadecanoyl-sn-glycerol 3-phosphate + Water => Glycerol 3-phosphate + proton + Hexadecanoate (n-C16:0)  (cytosol)
   Genes: ERR2221270.contigs.RAST.CDS.2716 or ERR2221270.contigs.RAST.CDS.1281
   MetaNetX MNXR69334

56. glycerol-3-phosphate acyltransferase (C16:1), EC 2.3.1.15
   Glycerol 3-phosphate + cis-hexadec-9-enoyl-[acyl-carrier protein] (n-C16:1) => 1-hexadec-9-enoyl-sn-glycerol 3-phosphate + acyl carrier protein  (cytosol)
   Genes: ERR2221270.contigs.RAST.CDS.3161 and ERR2221270.contigs.RAST.CDS.2013
   MetaNetX MNXR82925

57. 1-hexadec-7-enoyl-sn-glycerol 3-phosphate O-acyltransferase (n-C16:1), EC 2.3.1.51
   1-hexadec-9-enoyl-sn-glycerol 3-phosphate + cis-hexadec-9-enoyl-[acyl-carrier protein] (n-C16:1) => acyl carrier protein + 1,2-dihexadec-9-enoyl-sn-glycerol 3-phosphate  (cytosol)
   Genes: ERR2221270.contigs.RAST.CDS.2451 or ERR2221270.contigs.RAST.CDS.2689
   MetaNetX MNXR81585

58. CDP-diacylglycerol synthetase (n-C16:1), EC 2.7.7.41
   CTP + proton + 1,2-dihexadec-9-enoyl-sn-glycerol 3-phosphate => CDP-1,2-dihexadec-9-enoylglycerol + Diphosphate  (cytosol)
   Genes: ERR2221270.contigs.RAST.CDS.2076
   MetaNetX MNXR68652

59. Phosphatidylglycerol synthase (n-C16:1), EC 2.7.8.5
   CDP-1,2-dihexadec-9-enoylglycerol + Glycerol 3-phosphate => CMP + proton + Phosphatidylglycerophosphate (dihexadec-9-enoyl, n-C16:1)  (cytosol)
   Genes: ERR2221270.contigs.RAST.CDS.574 or ERR2221270.contigs.RAST.CDS.1555 or ERR2221270.contigs.RAST.CDS.3212
   MetaNetX MNXR69697

60. phosphatidylglycerol phosphate phosphatase (n-C16:1), EC 3.1.3.27
   Water + Phosphatidylglycerophosphate (dihexadec-9-enoyl, n-C16:1) => Phosphatidylglycerol (dihexadec-9-enoyl, n-C16:1) + hydrogenphosphate  (cytosol)
   Genes: ERR2221270.contigs.RAST.CDS.397
   MetaNetX MNXR69685

61. Phosphatidylserine syntase (n-C16:1), EC 2.7.8.8
   CDP-1,2-dihexadec-9-enoylglycerol + L-serine => CMP + proton + phosphatidylserine (dihexadec-9-enoyl, n-C16:1)  (cytosol)
   Genes: ERR2221270.contigs.RAST.CDS.1799
   MetaNetX MNXR69816

62. Phosphatidylserine decarboxylase (n-C16:1), EC 4.1.1.65
   proton + phosphatidylserine (dihexadec-9-enoyl, n-C16:1) => Carbon dioxide + phosphatidylethanolamine (dihexadec-9enoyl, n-C16:1)  (cytosol)
   Genes: ERR2221270.contigs.RAST.CDS.1798
   MetaNetX MNXR84036

63. Lysophospholipase L1 (2-acylglycerophosphotidate, n-C16:1), EC 3.1.1.5
   1-hexadec-9-enoyl-sn-glycerol 3-phosphate + Water => Glycerol 3-phosphate + proton + Hexadecenoate (n-C16:1)  (cytosol)
   Genes: ERR2221270.contigs.RAST.CDS.2716 or ERR2221270.contigs.RAST.CDS.1281
   MetaNetX MNXR80380

64. glycerol-3-phosphate acyltransferase (C18:0), EC 2.3.1.15
   Glycerol 3-phosphate + Octadecanoyl-ACP (n-C18:0ACP) => 1-octadecanoyl-sn-glycerol 3-phosphate + acyl carrier protein  (cytosol)
   Genes: ERR2221270.contigs.RAST.CDS.3161 and ERR2221270.contigs.RAST.CDS.2013
   MetaNetX MNXR82926

65. stearoyl-1-acylglycerol-3-phosphate O-acyltransferase, EC 2.3.1.51
   1-octadecanoyl-sn-glycerol 3-phosphate + Stearoyl-CoA (n-C18:0CoA) => Coenzyme A + 1,2-dioctadecanoyl-sn-glycerol 3-phosphate  (cytosol)
   Genes: ERR2221270.contigs.RAST.CDS.2689 or ERR2221270.contigs.RAST.CDS.2451
   MetaNetX MNXR94334

66. CDP-diacylglycerol synthetase (n-C18:0), EC 2.7.7.41
   CTP + proton + 1,2-dioctadecanoyl-sn-glycerol 3-phosphate => CDP-1,2-dioctadecanoylglycerol + Diphosphate  (cytosol)
   Genes: ERR2221270.contigs.RAST.CDS.2076
   MetaNetX MNXR82154

67. Phosphatidylglycerol synthase (n-C18:0), EC 2.7.8.5
   CDP-1,2-dioctadecanoylglycerol + Glycerol 3-phosphate => CMP + proton + Phosphatidylglycerophosphate (dioctadecanoyl, n-C18:0)  (cytosol)
   Genes: ERR2221270.contigs.RAST.CDS.3212 or ERR2221270.contigs.RAST.CDS.574 or ERR2221270.contigs.RAST.CDS.1555
   MetaNetX MNXR69698

68. phosphatidylglycerol phosphate phosphatase (n-C18:0), EC 3.1.3.27
   Water + Phosphatidylglycerophosphate (dioctadecanoyl, n-C18:0) => Phosphatidylglycerol (dioctadecanoyl, n-C18:0) + hydrogenphosphate  (cytosol)
   Genes: ERR2221270.contigs.RAST.CDS.397
   MetaNetX MNXR69686

69. Phosphatidylserine syntase (n-C18:0), EC 2.7.8.8
   CDP-1,2-dioctadecanoylglycerol + L-serine => CMP + proton + phosphatidylserine (dioctadecanoyl, n-C18:0)  (cytosol)
   Genes: ERR2221270.contigs.RAST.CDS.1799
   MetaNetX MNXR69817

70. Phosphatidylserine decarboxylase (n-C18:0), EC 4.1.1.65
   proton + phosphatidylserine (dioctadecanoyl, n-C18:0) => Carbon dioxide + phosphatidylethanolamine (dioctadecanoyl, n-C18:0)  (cytosol)
   Genes: ERR2221270.contigs.RAST.CDS.1798
   MetaNetX MNXR69806

71. 1-octadecanoyl-sn-glycerol 3-phosphate O-acyltransferase (n-C18:0), EC 2.3.1.51
   1-octadecanoyl-sn-glycerol 3-phosphate + Octadecanoyl-ACP (n-C18:0ACP) => acyl carrier protein + 1,2-dioctadecanoyl-sn-glycerol 3-phosphate  (cytosol)
   Genes: ERR2221270.contigs.RAST.CDS.2689 or ERR2221270.contigs.RAST.CDS.2451
   MetaNetX MNXR81586

72. Lysophospholipase L1 (2-acylglycerophosphotidate, n-C18:0), EC 3.1.1.5
   1-octadecanoyl-sn-glycerol 3-phosphate + Water => Glycerol 3-phosphate + proton + octadecanoate (n-C18:0)  (cytosol)
   Genes: ERR2221270.contigs.RAST.CDS.2716 or ERR2221270.contigs.RAST.CDS.1281
   MetaNetX MNXR69336

73. glycerol-3-phosphate acyltransferase (C18:1), EC 2.3.1.15
   Glycerol 3-phosphate + cis-octadec-11-enoyl-[acyl-carrier protein] (n-C18:1) => 1-octadec-11-enoyl-sn-glycerol 3-phosphate + acyl carrier protein  (cytosol)
   Genes: ERR2221270.contigs.RAST.CDS.3161 and ERR2221270.contigs.RAST.CDS.2013
   MetaNetX MNXR82928

74. 1-octadec-7-enoyl-sn-glycerol 3-phosphate O-acyltransferase (n-C18:1), EC 2.3.1.51
   1-octadec-11-enoyl-sn-glycerol 3-phosphate + cis-octadec-11-enoyl-[acyl-carrier protein] (n-C18:1) => acyl carrier protein + 1,2-dioctadec-11-enoyl-sn-glycerol 3-phosphate  (cytosol)
   Genes: ERR2221270.contigs.RAST.CDS.2451 or ERR2221270.contigs.RAST.CDS.2689
   MetaNetX MNXR81588

75. CDP-diacylglycerol synthetase (n-C18:1), EC 2.7.7.41
   CTP + proton + 1,2-dioctadec-11-enoyl-sn-glycerol 3-phosphate => CDP-1,2-dioctadec-11-enoylglycerol + Diphosphate  (cytosol)
   Genes: ERR2221270.contigs.RAST.CDS.2076
   MetaNetX MNXR68654

76. Phosphatidylglycerol synthase (n-C18:1), EC 2.7.8.5
   CDP-1,2-dioctadec-11-enoylglycerol + Glycerol 3-phosphate => CMP + proton + Phosphatidylglycerophosphate (dioctadec-11-enoyl, n-C18:1)  (cytosol)
   Genes: ERR2221270.contigs.RAST.CDS.1555 or ERR2221270.contigs.RAST.CDS.574 or ERR2221270.contigs.RAST.CDS.3212
   MetaNetX MNXR69699

77. phosphatidylglycerol phosphate phosphatase (n-C18:1), EC 3.1.3.27
   Water + Phosphatidylglycerophosphate (dioctadec-11-enoyl, n-C18:1) => Phosphatidylglycerol (dioctadec-11-enoyl, n-C18:1) + hydrogenphosphate  (cytosol)
   Genes: ERR2221270.contigs.RAST.CDS.397
   MetaNetX MNXR69687

78. Phosphatidylserine syntase (n-C18:1), EC 2.7.8.8
   CDP-1,2-dioctadec-11-enoylglycerol + L-serine => CMP + proton + phosphatidylserine (dioctadec-11-enoyl, n-C18:1)  (cytosol)
   Genes: ERR2221270.contigs.RAST.CDS.1799
   MetaNetX MNXR69818

79. Phosphatidylserine decarboxylase (n-C18:1), EC 4.1.1.65
   proton + phosphatidylserine (dioctadec-11-enoyl, n-C18:1) => Carbon dioxide + phosphatidylethanolamine (dioctadec-11-enoyl, n-C18:1)  (cytosol)
   Genes: ERR2221270.contigs.RAST.CDS.1798
   MetaNetX MNXR69807

80. Lysophospholipase L1 (2-acylglycerophosphotidate, n-C18:1), EC 3.1.1.5
   1-octadec-11-enoyl-sn-glycerol 3-phosphate + Water => Glycerol 3-phosphate + proton + octadecenoate (n-C18:1)  (cytosol)
   Genes: ERR2221270.contigs.RAST.CDS.2716 or ERR2221270.contigs.RAST.CDS.1281
   MetaNetX MNXR69337

81. anteisopentadecanoyl-glycerol-3-phosphate O-acyltransferase, EC 2.3.1.15
   fa4coa,Anteiso-C15:0 CoA Anteisopentadecanoyl-CoA + Glycerol 3-phosphate + proton => 1-anteisopentadecanoyl-sn-glycerol 3-phosphate (12-methyl-tetradecanoyl, anteiso-C15) + Coenzyme A  (cytosol)
   Genes: ERR2221270.contigs.RAST.CDS.3161 and ERR2221270.contigs.RAST.CDS.2013
   MetaNetX MNXR28666

82. anteisopentadecanoyl-1-acylglycerol-3-phosphate O-acyltransferase, EC 2.3.1.51
   1-anteisopentadecanoyl-sn-glycerol 3-phosphate (12-methyl-tetradecanoyl, anteiso-C15) + fa4coa,Anteiso-C15:0 CoA Anteisopentadecanoyl-CoA => Coenzyme A + proton + 1,2-dianteisopentadecanoyl-sn-glycerol 3-phosphate (12-methyl-tetradecanoyl, anteiso-C15)  (cytosol)
   Genes: ERR2221270.contigs.RAST.CDS.2451 or ERR2221270.contigs.RAST.CDS.2689
   MetaNetX MNXR28675

83. anteisopentadecanoyl-phosphatidate cytidylyltransferase, EC 2.7.7.41
   CTP + proton + 1,2-dianteisopentadecanoyl-sn-glycerol 3-phosphate (12-methyl-tetradecanoyl, anteiso-C15) => CDP-1,2-dianteisopentadecanoylglycerol (12-methyl-tetradecanoyl, anteiso-C15) + Diphosphate  (cytosol)
   Genes: ERR2221270.contigs.RAST.CDS.2076
   MetaNetX MNXR80505

84. anteisopentadecanoyl-CDPdiacylglycerolsn-glycerol-3-phosphate 3-phosphatidyltransferase, EC 2.7.8.5
   CDP-1,2-dianteisopentadecanoylglycerol (12-methyl-tetradecanoyl, anteiso-C15) + Glycerol 3-phosphate => CMP + proton + Phosphatidylglycerophosphate (12-methyl-tetradecanoyl, anteiso-C15)  (cytosol)
   Genes: ERR2221270.contigs.RAST.CDS.574 or ERR2221270.contigs.RAST.CDS.1555 or ERR2221270.contigs.RAST.CDS.3212
   MetaNetX MNXR28720

85. anteisopentadecanoyl-Phosphatidylglycerophosphate phosphohydrolase, EC 3.1.3.27
   Water + Phosphatidylglycerophosphate (12-methyl-tetradecanoyl, anteiso-C15) => Phosphatidylglycerol (12-methyl-tetradecanoyl, anteiso-C15) + hydrogenphosphate  (cytosol)
   Genes: ERR2221270.contigs.RAST.CDS.397
   MetaNetX MNXR28726

86. anteisopentadecanoyl-CDPdiacylglycerol-serine O-phosphatidyltransferase, EC 2.7.8.8
   CDP-1,2-dianteisopentadecanoylglycerol (12-methyl-tetradecanoyl, anteiso-C15) + L-serine => CMP + proton + Phosphatidylserine (12-methyl-tetradecanoyl, anteiso-C15)  (cytosol)
   Genes: ERR2221270.contigs.RAST.CDS.1799
   MetaNetX MNXR28687